One subsystem of AGORA 1.03 Shigella flexneri 2002017, a genome-scale metabolic model of Shigella flexneri 2002017: 190 reactions and 31 genes (part 2 of 2).

98. anteisoheptadecanoyl-CDPdiacylglycerolsn-glycerol-3-phosphate 3-phosphatidyltransferase
   CDP-1,2-dianteisoheptadecanoylglycerol (14-methyl-hexadecanoyl, anteiso-C17) + Glycerol 3-phosphate → CMP + H+ + Phosphatidylglycerophosphate (14-methyl-hexadecanoyl, anteiso-C17)  (cytosol)
   Genes: g.2556.peg.1897 or g.2556.peg.1533

99. anteisoheptadecanoyl-Phosphatidylglycerophosphate phosphohydrolase
   H2O + Phosphatidylglycerophosphate (14-methyl-hexadecanoyl, anteiso-C17) → Phosphatidylglycerol (14-methyl-hexadecanoyl, anteiso-C17) + phosphate  (cytosol)
   Genes: g.2556.peg.3364 or g.2556.peg.750

100. anteisoheptadecanoyl-CDPdiacylglycerol-serine O-phosphatidyltransferase
   CDP-1,2-dianteisoheptadecanoylglycerol (14-methyl-hexadecanoyl, anteiso-C17) + L-serine → CMP + H+ + Phosphatidylserine (14-methyl-hexadecanoyl, anteiso-C17)  (cytosol)
   Genes: g.2556.peg.2736

101. anteisoheptadecanoyl-phosphatidylserine decarboxylase
   H+ + Phosphatidylserine (14-methyl-hexadecanoyl, anteiso-C17) → CO2 + Phosphatidylethanolamine (14-methyl-hexadecanoyl, anteiso-C17)  (cytosol)
   Genes: g.2556.peg.4836

102. isotetradecanoyl-glycerol-3-phosphate O-acyltransferase
   Glycerol 3-phosphate + H+ + fa1coa,Iso-C14:0 CoA Isotetradecanoyl-CoA → 1-isotetradecanoyl-sn-glycerol 3-phosphate (12-methyl-tridecanoyl, iso-C14) + CoA  (cytosol)
   Genes: g.2556.peg.4268 or (g.2556.peg.330 and (g.2556.peg.2180 or g.2556.peg.2955))

103. isotetradecanoyl-1-acylglycerol-3-phosphate O-acyltransferase
   1-isotetradecanoyl-sn-glycerol 3-phosphate (12-methyl-tridecanoyl, iso-C14) + fa1coa,Iso-C14:0 CoA Isotetradecanoyl-CoA → CoA + H+ + 1,2-diisotetradecanoyl-sn-glycerol 3-phosphate (12-methyl-tridecanoyl, iso-C14)  (cytosol)
   Genes: g.2556.peg.2934

104. isotetradecanoyl-phosphatidate cytidylyltransferase
   CTP + H+ + 1,2-diisotetradecanoyl-sn-glycerol 3-phosphate (12-methyl-tridecanoyl, iso-C14) → CDP-1,2-diisotetradecanoylglycerol (12-methyl-tridecanoyl, iso-C14) + Diphosphate  (cytosol)
   Genes: g.2556.peg.1882 or g.2556.peg.469

105. isotetradecanoyl-CDPdiacylglycerolsn-glycerol-3-phosphate 3-phosphatidyltransferase
   CDP-1,2-diisotetradecanoylglycerol (12-methyl-tridecanoyl, iso-C14) + Glycerol 3-phosphate → CMP + H+ + Phosphatidylglycerophosphate (12-methyltridecanoyl, iso-C14)  (cytosol)
   Genes: g.2556.peg.1533 or g.2556.peg.1897

106. isotetradecanoyl-Phosphatidylglycerophosphate phosphohydrolase
   H2O + Phosphatidylglycerophosphate (12-methyltridecanoyl, iso-C14) → Phosphatidylglycerol (12-methyltridecanoyl, iso-C14) + phosphate  (cytosol)
   Genes: g.2556.peg.3364 or g.2556.peg.750

107. isotetradecanoyl-CDPdiacylglycerol-serine O-phosphatidyltransferase
   CDP-1,2-diisotetradecanoylglycerol (12-methyl-tridecanoyl, iso-C14) + L-serine → CMP + H+ + Phosphatidylserine (12-methyl-tridecanoyl, iso-C14)  (cytosol)
   Genes: g.2556.peg.2736

108. isotetradecanoyl-phosphatidylserine decarboxylase
   H+ + Phosphatidylserine (12-methyl-tridecanoyl, iso-C14) → CO2 + Phosphatidylethanolamine (12-methyl-tridecanoyl, iso-C14)  (cytosol)
   Genes: g.2556.peg.4836

109. isopentadecanoyl-glycerol-3-phosphate O-acyltransferase
   Glycerol 3-phosphate + H+ + fa3coa,Iso-C15:0 CoA Isopentadecanoyl-CoA → 1-isopentadecanoyl-sn-glycerol 3-phosphate (13-methyl-tetradecanoyl, iso-C15) + CoA  (cytosol)
   Genes: g.2556.peg.4268 or (g.2556.peg.330 and (g.2556.peg.2955 or g.2556.peg.2180))

110. isopentadecanoyl-1-acylglycerol-3-phosphate O-acyltransferase
   1-isopentadecanoyl-sn-glycerol 3-phosphate (13-methyl-tetradecanoyl, iso-C15) + fa3coa,Iso-C15:0 CoA Isopentadecanoyl-CoA → CoA + H+ + 1,2-diisopentadecanoyl-sn-glycerol 3-phosphate (13-methyl-tetradecanoyl, iso-C15)  (cytosol)
   Genes: g.2556.peg.2934

111. isopentadecanoyl-phosphatidate cytidylyltransferase
   CTP + H+ + 1,2-diisopentadecanoyl-sn-glycerol 3-phosphate (13-methyl-tetradecanoyl, iso-C15) → CDP-1,2-diisopentadecanoylglycerol (13-methyl-tetradecanoyl, iso-C15) + Diphosphate  (cytosol)
   Genes: g.2556.peg.469 or g.2556.peg.1882

112. isopentadecanoyl-CDPdiacylglycerolsn-glycerol-3-phosphate 3-phosphatidyltransferase
   CDP-1,2-diisopentadecanoylglycerol (13-methyl-tetradecanoyl, iso-C15) + Glycerol 3-phosphate → CMP + H+ + Phosphatidylglycerophosphate (13-methyltetradecanoyl, iso-C15)  (cytosol)
   Genes: g.2556.peg.1897 or g.2556.peg.1533

113. isopentadecanoyl-Phosphatidylglycerophosphate phosphohydrolase
   H2O + Phosphatidylglycerophosphate (13-methyltetradecanoyl, iso-C15) → Phosphatidylglycerol (13-methyltetradecanoyl, iso-C15) + phosphate  (cytosol)
   Genes: g.2556.peg.3364 or g.2556.peg.750

114. isopentadecanoyl-CDPdiacylglycerol-serine O-phosphatidyltransferase
   CDP-1,2-diisopentadecanoylglycerol (13-methyl-tetradecanoyl, iso-C15) + L-serine → CMP + H+ + Phosphatidylserine (13-methyl-tetradecanoyl, iso-C15)  (cytosol)
   Genes: g.2556.peg.2736

115. isopentadecanoyl-phosphatidylserine decarboxylase
   H+ + Phosphatidylserine (13-methyl-tetradecanoyl, iso-C15) → CO2 + Phosphatidylethanolamine (13-methyl-tetradecanoyl, iso-C15)  (cytosol)
   Genes: g.2556.peg.4836

116. isohexadecanoyl-glycerol-3-phosphate O-acyltransferase
   Glycerol 3-phosphate + H+ + fa6coa,Iso-C16:0 CoA Isohexadecanoyl-CoA → 1-isohexadecanoyl-sn-glycerol 3-phosphate (14-methyl-pentadecanoyl, iso-C16) + CoA  (cytosol)
   Genes: g.2556.peg.4268 or (g.2556.peg.330 and (g.2556.peg.2180 or g.2556.peg.2955))

117. isohexadecanoyl-1-acylglycerol-3-phosphate O-acyltransferase
   1-isohexadecanoyl-sn-glycerol 3-phosphate (14-methyl-pentadecanoyl, iso-C16) + fa6coa,Iso-C16:0 CoA Isohexadecanoyl-CoA → CoA + H+ + 1,2-diisohexadecanoyl-sn-glycerol 3-phosphate (14-methyl-pentadecanoyl, iso-C16)  (cytosol)
   Genes: g.2556.peg.2934

118. isohexadecanoyl-phosphatidate cytidylyltransferase
   CTP + H+ + 1,2-diisohexadecanoyl-sn-glycerol 3-phosphate (14-methyl-pentadecanoyl, iso-C16) → CDP-1,2-diisohexadecanoylglycerol (14-methyl-pentadecanoyl, iso-C16) + Diphosphate  (cytosol)
   Genes: g.2556.peg.469 or g.2556.peg.1882

119. isohexadecanoyl-CDPdiacylglycerolsn-glycerol-3-phosphate 3-phosphatidyltransferase
   CDP-1,2-diisohexadecanoylglycerol (14-methyl-pentadecanoyl, iso-C16) + Glycerol 3-phosphate → CMP + H+ + Phosphatidylglycerophosphate (14-methylpentadecanoyl, iso-C16)  (cytosol)
   Genes: g.2556.peg.1533 or g.2556.peg.1897

120. isohexadecanoyl-Phosphatidylglycerophosphate phosphohydrolase
   H2O + Phosphatidylglycerophosphate (14-methylpentadecanoyl, iso-C16) → Phosphatidylglycerol (14-methylpentadecanoyl, iso-C16) + phosphate  (cytosol)
   Genes: g.2556.peg.3364 or g.2556.peg.750

121. isohexadecanoyl-CDPdiacylglycerol-serine O-phosphatidyltransferase
   CDP-1,2-diisohexadecanoylglycerol (14-methyl-pentadecanoyl, iso-C16) + L-serine → CMP + H+ + Phosphatidylserine (14-methyl-pentadecanoyl, iso-C16)  (cytosol)
   Genes: g.2556.peg.2736

122. isohexadecanoyl-phosphatidylserine decarboxylase
   H+ + Phosphatidylserine (14-methyl-pentadecanoyl, iso-C16) → CO2 + Phosphatidylethanolamine (14-methyl-pentadecanoyl, iso-C16)  (cytosol)
   Genes: g.2556.peg.4836

123. isoheptadecanoyl-glycerol-3-phosphate O-acyltransferase
   Glycerol 3-phosphate + fa11coa, Iso-C17:0 CoA Isoheptadecanoyl-CoA → 1-isoheptadecanoyl-sn-glycerol 3-phosphate (15-methyl-hexadecanoyl, iso-C17) + CoA  (cytosol)
   Genes: g.2556.peg.4268 or (g.2556.peg.330 and (g.2556.peg.2180 or g.2556.peg.2955))

124. isoheptadecanoyl-1-acylglycerol-3-phosphate O-acyltransferase
   1-isoheptadecanoyl-sn-glycerol 3-phosphate (15-methyl-hexadecanoyl, iso-C17) + fa11coa, Iso-C17:0 CoA Isoheptadecanoyl-CoA → CoA + 1,2-diisoheptadecanoyl-sn-glycerol 3-phosphate (15-methyl-hexadecanoyl, iso-C17)  (cytosol)
   Genes: g.2556.peg.2934

125. isoheptadecanoyl-phosphatidate cytidylyltransferase
   CTP + H+ + 1,2-diisoheptadecanoyl-sn-glycerol 3-phosphate (15-methyl-hexadecanoyl, iso-C17) → CDP-1,2-diisoheptadecanoylglycerol (15-methyl-hexadecanoyl, iso-C17) + Diphosphate  (cytosol)
   Genes: g.2556.peg.469 or g.2556.peg.1882

126. isoheptadecanoyl-CDPdiacylglycerolsn-glycerol-3-phosphate 3-phosphatidyltransferase
   CDP-1,2-diisoheptadecanoylglycerol (15-methyl-hexadecanoyl, iso-C17) + Glycerol 3-phosphate → CMP + H+ + Phosphatidylglycerophosphate (15-methyl-hexadecanoyl, iso-C17)  (cytosol)
   Genes: g.2556.peg.1897 or g.2556.peg.1533

127. isoheptadecanoyl-Phosphatidylglycerophosphate phosphohydrolase
   H2O + Phosphatidylglycerophosphate (15-methyl-hexadecanoyl, iso-C17) → Phosphatidylglycerol (15-methyl-hexadecanoyl, iso-C17) + phosphate  (cytosol)
   Genes: g.2556.peg.3364 or g.2556.peg.750

128. isoheptadecanoyl-CDPdiacylglycerol-serine O-phosphatidyltransferase
   CDP-1,2-diisoheptadecanoylglycerol (15-methyl-hexadecanoyl, iso-C17) + L-serine → CMP + H+ + Phosphatidylserine (15-methyl-hexadecanoyl, iso-C17)  (cytosol)
   Genes: g.2556.peg.2736

129. isoheptadecanoyl-phosphatidylserine decarboxylase
   H+ + Phosphatidylserine (15-methyl-hexadecanoyl, iso-C17) → CO2 + Phosphatidylethanolamine (15-methyl-hexadecanoyl, iso-C17)  (cytosol)
   Genes: g.2556.peg.4836

130. Glycerol-3-Phosphate Dehydrogenase (NAD), EC 1.1.1.8, 1.1.1.94
   Glycerol 3-phosphate + NAD+ ⇌ Dihydroxyacetone phosphate + H+ + NADH  (cytosol)
   Genes: g.2556.peg.3858 or g.2556.peg.3858

131. Alkaline Phosphatase, EC 3.1.3, 3.1.3.1, 3.1.3.2
   Dihydroxyacetone phosphate + H2O → glycerone + phosphate  (cytosol)
   Genes: g.2556.peg.1152

132. glycerol-3-phosphate dehydrogenase (NADP), EC 1.1.1.94
   Glycerol 3-phosphate + NADP+ ⇌ Dihydroxyacetone phosphate + H+ + NADPH  (cytosol)
   Genes: g.2556.peg.3858 or g.2556.peg.3858

133. glycerol-3-phosphate dehydrogenase (ubiquinone-8)
   Glycerol 3-phosphate + Ubiquinone-8 → Dihydroxyacetone phosphate + Ubiquinol-8  (cytosol)
   Genes: g.2556.peg.3809 or (g.2556.peg.1742 and g.2556.peg.1334)

134. glycerol-3-phosphate dehydrogenase (menaquinone-8)
   Glycerol 3-phosphate + Menaquinone 8 → Dihydroxyacetone phosphate + Menaquinol 8  (cytosol)
   Genes: g.2556.peg.3809 or (g.2556.peg.1742 and g.2556.peg.1334)

135. glycerol-3-phosphate dehydrogenase (demethylmenaquinone-8), EC 1.1.99.5
   2-Demethylmenaquinone 8 + Glycerol 3-phosphate → 2-Demethylmenaquinol 8 + Dihydroxyacetone phosphate  (cytosol)
   Genes: g.2556.peg.3809 or (g.2556.peg.1742 and g.2556.peg.1334)

136. glycerol 3 phosphate dehydrogenase FAD irreversible
   FAD + Glycerol 3-phosphate → Dihydroxyacetone phosphate + FADH2  (cytosol)
   Genes: g.2556.peg.1334 or g.2556.peg.3809 or g.2556.peg.1742

137. Phosphatidylserine syntase (n-C14:0)
   CDP-1,2-ditetradecanoylglycerol + L-serine → CMP + H+ + phosphatidylserine (ditetradecanoyl, n-C14:0)  (cytosol)
   Genes: g.2556.peg.2736

138. Phosphatidylserine decarboxylase (n-C14:0)
   H+ + phosphatidylserine (ditetradecanoyl, n-C14:0) → CO2 + phosphatidylethanolamine (ditetradecanoyl, n-C14:0)  (cytosol)
   Genes: g.2556.peg.4836

139. diacylglycerol kinase (n-C12:0)
   1,2-Diacyl-sn-glycerol (didodecanoyl, n-C12:0) + ATP → ADP + H+ + 1,2-didodecanoyl-sn-glycerol 3-phosphate  (cytosol)
   Genes: g.2556.peg.4235

140. diacylglycerol kinase (n-C14:0)
   1,2-Diacyl-sn-glycerol (ditetradecanoyl, n-C14:0) + ATP → ADP + H+ + 1,2-ditetradecanoyl-sn-glycerol 3-phosphate  (cytosol)
   Genes: g.2556.peg.4235

141. diacylglycerol kinase (n-C14:1)
   1,2-Diacyl-sn-glycerol (ditetradec-7-enoyl, n-C14:1) + ATP → ADP + H+ + 1,2-ditetradec-7-enoyl-sn-glycerol 3-phosphate  (cytosol)
   Genes: g.2556.peg.4235

142. diacylglycerol kinase (n-C16:0), EC 2.7.1.107
   1,2-Diacyl-sn-glycerol (dihexadecanoyl, n-C16:0) + ATP → ADP + H+ + 1,2-dihexadecanoyl-sn-glycerol 3-phosphate  (cytosol)
   Genes: g.2556.peg.4235

143. diacylglycerol kinase (n-C16:1)
   1,2-Diacyl-sn-glycerol (dihexadec-9-enoyl, n-C16:1) + ATP → ADP + H+ + 1,2-dihexadec-9-enoyl-sn-glycerol 3-phosphate  (cytosol)
   Genes: g.2556.peg.4235

144. diacylglycerol kinase (n-C18:0)
   1,2-Diacyl-sn-glycerol (dioctadecanoyl, n-C18:0) + ATP → ADP + H+ + 1,2-dioctadecanoyl-sn-glycerol 3-phosphate  (cytosol)
   Genes: g.2556.peg.4235

145. diacylglycerol kinase (n-C18:1)
   1,2-Diacyl-sn-glycerol (dioctadec-11-enoyl, n-C18:1) + ATP → ADP + H+ + 1,2-dioctadec-11-enoyl-sn-glycerol 3-phosphate  (cytosol)
   Genes: g.2556.peg.4235

146. Glycerophosphodiester Phosphodiesterase (Glycerophosphocholine), EC 3.1.4.2, 3.1.4.46
   sn-Glycero-3-phosphocholine + H2O → Choline + Glycerol 3-phosphate + H+  (cytosol)
   Genes: g.2556.peg.3633 or g.2556.peg.1922

147. anteisoheptadecanoyl-Diacylglycerol kinase
   1,2-Dianteisoheptadecanoyl-sn-glycerol + ATP → ADP + H+ + 1,2-dianteisoheptadecanoyl-sn-glycerol 3-phosphate (14-methyl-hexadecanoyl, anteiso-C17)  (cytosol)
   Genes: g.2556.peg.4235

148. anteisopentadecanoyl-Diacylglycerol kinase
   1,2-Dianteisopentadecanoyl-sn-glycerol + ATP → ADP + H+ + 1,2-dianteisopentadecanoyl-sn-glycerol 3-phosphate (12-methyl-tetradecanoyl, anteiso-C15)  (cytosol)
   Genes: g.2556.peg.4235

149. isoheptadecanoyl-Diacylglycerol kinase
   1,2-Diisoheptadecanoyl-sn-glycerol + ATP → ADP + H+ + 1,2-diisoheptadecanoyl-sn-glycerol 3-phosphate (15-methyl-hexadecanoyl, iso-C17)  (cytosol)
   Genes: g.2556.peg.4235

150. isohexadecanoyl-Diacylglycerol kinase
   1,2-Diisohexadecanoyl-sn-glycerol + ATP → ADP + H+ + 1,2-diisohexadecanoyl-sn-glycerol 3-phosphate (14-methyl-pentadecanoyl, iso-C16)  (cytosol)
   Genes: g.2556.peg.4235

151. isopentadecanoyl-Diacylglycerol kinase
   1,2-Diisopentadecanoyl-sn-glycerol + ATP → ADP + H+ + 1,2-diisopentadecanoyl-sn-glycerol 3-phosphate (13-methyl-tetradecanoyl, iso-C15)  (cytosol)
   Genes: g.2556.peg.4235

152. isotetradecanoyl-Diacylglycerol kinase
   1,2-Diisotetradecanoyl-sn-glycerol + ATP → ADP + H+ + 1,2-diisotetradecanoyl-sn-glycerol 3-phosphate (12-methyl-tridecanoyl, iso-C14)  (cytosol)
   Genes: g.2556.peg.4235

153. Lysophospholipase L1 (2-acylglycerophosphoethanolamine, n-C12:0)
   1-Acyl-sn-glycero-3-phosphoethanolamine (n-C12:0) + H2O → laurate + sn-Glycero-3-phosphoethanolamine + H+  (cytosol)
   Genes: g.2556.peg.3206

154. Glycerophosphodiester phosphodiesterase (Glycerophosphoethanolamine), EC 3.1.4.2, 3.1.4.46
   sn-Glycero-3-phosphoethanolamine + H2O → Ethanolamine + Glycerol 3-phosphate + H+  (cytosol)
   Genes: g.2556.peg.3633 or g.2556.peg.1922

155. Lysophospholipase L1 (2-acylglycerophosphoethanolamine, n-C14:0)
   1-Acyl-sn-glycero-3-phosphoethanolamine (n-C14:0) + H2O → sn-Glycero-3-phosphoethanolamine + H+ + tetradecanoate (n-C14:0)  (cytosol)
   Genes: g.2556.peg.3206

156. Lysophospholipase L1 (2-acylglycerophosphoethanolamine, n-C14:1)
   1-Acyl-sn-glycero-3-phosphoethanolamine (n-C14:1) + H2O → sn-Glycero-3-phosphoethanolamine + H+ + tetradecenoate (n-C14:1)  (cytosol)
   Genes: g.2556.peg.3206

157. Lysophospholipase L1 (2-acylglycerophosphoethanolamine, n-C16:0)
   1-Acyl-sn-glycero-3-phosphoethanolamine (n-C16:0) + H2O → sn-Glycero-3-phosphoethanolamine + H+ + Hexadecanoate (n-C16:0)  (cytosol)
   Genes: g.2556.peg.3206

158. Lysophospholipase L1 (2-acylglycerophosphoethanolamine, n-C16:1)
   1-Acyl-sn-glycero-3-phosphoethanolamine (n-C16:1) + H2O → sn-Glycero-3-phosphoethanolamine + H+ + Hexadecenoate (n-C16:1)  (cytosol)
   Genes: g.2556.peg.3206

159. Lysophospholipase L1 (2-acylglycerophosphoethanolamine, n-C18:0)
   1-Acyl-sn-glycero-3-phosphoethanolamine (n-C18:0) + H2O → sn-Glycero-3-phosphoethanolamine + H+ + octadecanoate (n-C18:0)  (cytosol)
   Genes: g.2556.peg.3206

160. Lysophospholipase L1 (2-acylglycerophosphoethanolamine, n-C18:1)
   1-Acyl-sn-glycero-3-phosphoethanolamine (n-C18:1) + H2O → sn-Glycero-3-phosphoethanolamine + H+ + octadecenoate (n-C18:1)  (cytosol)
   Genes: g.2556.peg.3206

161. Lysophospholipase L1 (2-acylglycerophosphoglycerol, n-C12:0)
   1-Acyl-sn-glycero-3-phosphoglycerol (n-C12:0) + H2O → laurate + Glycerophosphoglycerol + H+  (cytosol)
   Genes: g.2556.peg.3206

162. Glycerophosphodiester phosphodiesterase (Glycerophosphoglycerol), EC 3.1.4.46
   Glycerophosphoglycerol + H2O → Glycerol 3-phosphate + Glycerol + H+  (cytosol)
   Genes: g.2556.peg.3633 or g.2556.peg.1922

163. Lysophospholipase L1 (2-acylglycerophosphoglycerol, n-C14:0)
   1-Acyl-sn-glycero-3-phosphoglycerol (n-C14:0) + H2O → Glycerophosphoglycerol + H+ + tetradecanoate (n-C14:0)  (cytosol)
   Genes: g.2556.peg.3206

164. Lysophospholipase L1 (2-acylglycerophosphoglycerol, n-C14:1)
   1-Acyl-sn-glycero-3-phosphoglycerol (n-C14:1) + H2O → Glycerophosphoglycerol + H+ + tetradecenoate (n-C14:1)  (cytosol)
   Genes: g.2556.peg.3206

165. Lysophospholipase L1 (2-acylglycerophosphoglycerol, n-C16:0)
   1-Acyl-sn-glycero-3-phosphoglycerol (n-C16:0) + H2O → Glycerophosphoglycerol + H+ + Hexadecanoate (n-C16:0)  (cytosol)
   Genes: g.2556.peg.3206

166. Lysophospholipase L1 (2-acylglycerophosphoglycerol, n-C16:1)
   1-Acyl-sn-glycero-3-phosphoglycerol (n-C16:1) + H2O → Glycerophosphoglycerol + H+ + Hexadecenoate (n-C16:1)  (cytosol)
   Genes: g.2556.peg.3206

167. Lysophospholipase L1 (2-acylglycerophosphoglycerol, n-C18:0)
   1-Acyl-sn-glycero-3-phosphoglycerol (n-C18:0) + H2O → Glycerophosphoglycerol + H+ + octadecanoate (n-C18:0)  (cytosol)
   Genes: g.2556.peg.3206

168. Lysophospholipase L1 (2-acylglycerophosphoglycerol, n-C18:1)
   1-Acyl-sn-glycero-3-phosphoglycerol (n-C18:1) + H2O → Glycerophosphoglycerol + H+ + octadecenoate (n-C18:1)  (cytosol)
   Genes: g.2556.peg.3206

169. Lysophospholipase L2 (2-acylglycerophosphotidate, n-C12:0), EC 3.1.1.5
   2-dodecanoyl-sn-glycerol 3-phosphate + H2O → laurate + Glycerol 3-phosphate + 2 H+  (cytosol)
   Genes: g.2556.peg.3206

170. Lysophospholipase L2 (2-acylglycerophosphotidate, n-C14:0), EC 3.1.1.5
   2-tetradecanoyl-sn-glycerol 3-phosphate + H2O → Glycerol 3-phosphate + 2 H+ + tetradecanoate (n-C14:0)  (cytosol)
   Genes: g.2556.peg.3206

171. Lysophospholipase L2 (2-acylglycerophosphotidate, n-C14:1), EC 3.1.1.5
   2-tetradec-7-enoyl-sn-glycerol 3-phosphate + H2O → Glycerol 3-phosphate + 2 H+ + tetradecenoate (n-C14:1)  (cytosol)
   Genes: g.2556.peg.3206

172. Lysophospholipase L2 (2-acylglycerophosphotidate, n-C16:0), EC 3.1.1.5
   2-hexadecanoyl-sn-glycerol 3-phosphate + H2O → Glycerol 3-phosphate + 2 H+ + Hexadecanoate (n-C16:0)  (cytosol)
   Genes: g.2556.peg.3206

173. Lysophospholipase L2 (2-acylglycerophosphotidate, n-C16:1)
   2-hexadec-9-enoyl-sn-glycerol 3-phosphate + H2O → Glycerol 3-phosphate + 2 H+ + Hexadecenoate (n-C16:1)  (cytosol)
   Genes: g.2556.peg.3206

174. Lysophospholipase L2 (2-acylglycerophosphotidate, n-C18:0), EC 3.1.1.5
   2-octadecanoyl-sn-glycerol 3-phosphate + H2O → Glycerol 3-phosphate + 2 H+ + octadecanoate (n-C18:0)  (cytosol)
   Genes: g.2556.peg.3206

175. Lysophospholipase L2 (2-acylglycerophosphotidate, n-C18:1)
   2-octadec-11-enoyl-sn-glycerol 3-phosphate + H2O → Glycerol 3-phosphate + 2 H+ + octadecenoate (n-C18:1)  (cytosol)
   Genes: g.2556.peg.3206

176. Lysophospholipase L2 (2-acylglycerophosphoethanolamine, n-C12:0)
   2-Acyl-sn-glycero-3-phosphoethanolamine (n-C12:0) + H2O → laurate + sn-Glycero-3-phosphoethanolamine + H+  (cytosol)
   Genes: g.2556.peg.3206

177. Lysophospholipase L2 (2-acylglycerophosphoethanolamine, n-C14:0)
   2-Acyl-sn-glycero-3-phosphoethanolamine (n-C14:0) + H2O → sn-Glycero-3-phosphoethanolamine + H+ + tetradecanoate (n-C14:0)  (cytosol)
   Genes: g.2556.peg.3206

178. Lysophospholipase L2 (2-acylglycerophosphoethanolamine, n-C14:1)
   2-Acyl-sn-glycero-3-phosphoethanolamine (n-C14:1) + H2O → sn-Glycero-3-phosphoethanolamine + H+ + tetradecenoate (n-C14:1)  (cytosol)
   Genes: g.2556.peg.3206

179. Lysophospholipase L2 (2-acylglycerophosphoethanolamine, n-C16:0), EC 3.1.1.5
   2-Acyl-sn-glycero-3-phosphoethanolamine (n-C16:0) + H2O → sn-Glycero-3-phosphoethanolamine + H+ + Hexadecanoate (n-C16:0)  (cytosol)
   Genes: g.2556.peg.3206

180. Lysophospholipase L2 (2-acylglycerophosphoethanolamine, n-C16:1)
   2-Acyl-sn-glycero-3-phosphoethanolamine (n-C16:1) + H2O → sn-Glycero-3-phosphoethanolamine + H+ + Hexadecenoate (n-C16:1)  (cytosol)
   Genes: g.2556.peg.3206

181. Lysophospholipase L2 (2-acylglycerophosphoethanolamine, n-C18:0), EC 3.1.1.5
   2-Acyl-sn-glycero-3-phosphoethanolamine (n-C18:0) + H2O → sn-Glycero-3-phosphoethanolamine + H+ + octadecanoate (n-C18:0)  (cytosol)
   Genes: g.2556.peg.3206

182. Lysophospholipase L2 (2-acylglycerophosphoethanolamine, n-C18:1)
   2-Acyl-sn-glycero-3-phosphoethanolamine (n-C18:1) + H2O → sn-Glycero-3-phosphoethanolamine + H+ + octadecenoate (n-C18:1)  (cytosol)
   Genes: g.2556.peg.3206

183. Lysophospholipase L2 (2-acylglycerophosphoglycerol, n-C12:0)
   2-Acyl-sn-glycero-3-phosphoglycerol (n-C12:0) + H2O → laurate + Glycerophosphoglycerol + H+  (cytosol)
   Genes: g.2556.peg.3206

184. Lysophospholipase L2 (2-acylglycerophosphoglycerol, n-C14:0)
   2-Acyl-sn-glycero-3-phosphoglycerol (n-C14:0) + H2O → Glycerophosphoglycerol + H+ + tetradecanoate (n-C14:0)  (cytosol)
   Genes: g.2556.peg.3206

185. Lysophospholipase L2 (2-acylglycerophosphoglycerol, n-C14:1)
   2-Acyl-sn-glycero-3-phosphoglycerol (n-C14:1) + H2O → Glycerophosphoglycerol + H+ + tetradecenoate (n-C14:1)  (cytosol)
   Genes: g.2556.peg.3206

186. Lysophospholipase L2 (2-acylglycerophosphoglycerol, n-C16:0)
   2-Acyl-sn-glycero-3-phosphoglycerol (n-C16:0) + H2O → Glycerophosphoglycerol + H+ + Hexadecanoate (n-C16:0)  (cytosol)
   Genes: g.2556.peg.3206

187. Lysophospholipase L2 (2-acylglycerophosphoglycerol, n-C16:1)
   2-Acyl-sn-glycero-3-phosphoglycerol (n-C16:1) + H2O → Glycerophosphoglycerol + H+ + Hexadecenoate (n-C16:1)  (cytosol)
   Genes: g.2556.peg.3206

188. Lysophospholipase L2 (2-acylglycerophosphoglycerol, n-C18:0)
   2-Acyl-sn-glycero-3-phosphoglycerol (n-C18:0) + H2O → Glycerophosphoglycerol + H+ + octadecanoate (n-C18:0)  (cytosol)
   Genes: g.2556.peg.3206

189. Lysophospholipase L2 (2-acylglycerophosphoglycerol, n-C18:1)
   2-Acyl-sn-glycero-3-phosphoglycerol (n-C18:1) + H2O → Glycerophosphoglycerol + H+ + octadecenoate (n-C18:1)  (cytosol)
   Genes: g.2556.peg.3206

190. Phosphoethanolamine Cytidyltransferase, EC 2.7.7.14
   CTP + O-phosphonatoethanaminium(1-) + H+ → CDP-ethanolamine(1-) + Diphosphate  (cytosol)
   Genes: g.2556.peg.5015

Subsystem: Glycerophospholipid metabolism